Starch and sucrose metabolism in an organism or community that the file does not name
Subsystem of Leaf41 (apachecolab/GEM-Generation-Pipeline), a genome-scale metabolic model of an organism or community that the file does not name. It holds 17 reactions and 9 genes.

1. Beta-glucosidase (BGLA), EC 3.2.1.21, 3.2.1.74
   Cellobiose + H_2O ⇌ 2 D-Glucose  (cytosol)
   Genes: WP_056848698.1

2. Maltose 6  phosphate glucosidase (MAL6PG), EC 3.2.1.122
   H_2O + Maltose 6'-phosphate ⇌ D-Glucose 6-phosphate + D-Glucose  (cytosol)

3. Alpha,alpha-trehalose-phosphate synthase (UDP-forming) (TRE6PS), EC 2.4.1.15
   D-Glucose 6-phosphate + UDPglucose → H+ + Alpha,alpha'-Trehalose 6-phosphate + UDP  (cytosol)
   Genes: WP_235527324.1

4. Trehalose-6-phosphate hydrolase (TRE6PH), EC 3.2.1.122, 3.2.1.93
   H_2O + Alpha,alpha'-Trehalose 6-phosphate → D-Glucose 6-phosphate + D-Glucose  (cytosol)
   Genes: WP_056850910.1

5. Trehalose-phosphatase (TRE6PP), EC 3.1.3.12
   H_2O + Alpha,alpha'-Trehalose 6-phosphate → Phosphate + Trehalose  (cytosol)
   Genes: WP_235527324.1

6. Maltose trehalose isomerase (MTI), EC 5.4.99.16
   Trehalose ⇌ Maltose  (cytosol)
   Genes: WP_162237759.1

7. Amylomaltase (maltotriose) (AMALT1), EC 2.4.1.25
   Maltose + Maltotriose → D-Glucose + Maltotetraose  (cytosol)
   Genes: WP_056849970.1

8. Amylomaltase (maltotetraose) (AMALT2), EC 2.4.1.25
   Maltose + Maltotetraose → D-Glucose + Maltopentaose  (cytosol)
   Genes: WP_056849970.1

9. Amylomaltase (maltopentaose) (AMALT3), EC 2.4.1.25
   Maltose + Maltopentaose → D-Glucose + Maltohexaose  (cytosol)
   Genes: WP_056849970.1

10. Amylomaltase (maltohexaose) (AMALT4), EC 2.4.1.25
   Maltose + Maltohexaose → D-Glucose + Maltoheptaose  (cytosol)
   Genes: WP_056849970.1

11. Maltodextrin glucosidase (maltoheptaose) (MLTG5), EC 3.2.1.20
   H_2O + Maltoheptaose → D-Glucose + Maltohexaose  (cytosol)
   Genes: WP_056849113.1

12. Maltodextrin glucosidase (maltohexaose) (MLTG4), EC 3.2.1.20
   H_2O + Maltohexaose → D-Glucose + Maltopentaose  (cytosol)
   Genes: WP_056849113.1

13. Maltodextrin glucosidase (maltopentaose) (MLTG3), EC 3.2.1.20, 3.2.1.74
   H_2O + Maltopentaose → D-Glucose + Maltotetraose  (cytosol)
   Genes: WP_056849113.1

14. Maltodextrin glucosidase (maltotetraose) (MLTG2)
   H_2O + Maltotetraose → D-Glucose + Maltotriose  (cytosol)
   Genes: WP_056848864.1 or WP_056849113.1

15. Maltodextrin glucosidase (maltotriose) (MLTG1), EC 3.2.1.20
   H_2O + Maltotriose → D-Glucose + Maltose  (cytosol)
   Genes: WP_056848864.1 or WP_056849113.1 or WP_056851719.1

16. Alpha glucosidase (MALT), EC 3.2.1.20
   H_2O + Maltose → 2 D-Glucose  (cytosol)
   Genes: WP_056849970.1 or WP_056851719.1

17. Maltose phosphorylase (MPL), EC 2.4.1.8
   Maltose + Phosphate → Beta D Glucose 1 phosphate + D-Glucose  (cytosol)
   Genes: WP_056850911.1